AGORA2 Staphylococcus epidermidis NIHLM087: Nucleotide interconversion
Organism: Staphylococcus epidermidis NIHLM087
70 reactions and 48 genes.

1. 2,3-Cyclic UMP 3-nucleotidohydrolase (23PDE2), EC 3.1.4.16
   2,3-cyclic UMP(1-) + H2O -> 3-UMP(2-) + H+  (cytosol)
   Genes: HMPREF9993_RS08800 or HMPREF9993_RS00585

2. 2,3-Cyclic CMP 3-nucleotidohydrolase (23PDE4), EC 3.1.4.16
   2,3-Cyclic CMP + H2O -> 3-cmp + H+  (cytosol)
   Genes: HMPREF9993_RS00585 or HMPREF9993_RS08800

3. 2,3-Cyclic AMP 3-nucleotidohydrolase (23PDE7), EC 3.1.4.16
   2,3-Cyclic AMP + H2O -> 3-AMP(2-) + H+  (cytosol)
   Genes: HMPREF9993_RS08800 or HMPREF9993_RS00585

4. 2,3-Cyclic GMP 3-nucleotidohydrolase (23PDE9), EC 3.1.4.16
   2,3-Cyclic GMP + H2O -> 3-GMP + H+  (cytosol)
   Genes: HMPREF9993_RS00585 or HMPREF9993_RS08800

5. Adenylate Kinase (ADK1), EC 2.7.4.3
   AMP + ATP <-> 2 ADP  (cytosol)
   Genes: 979201.3.2040_17.peg

6. adenylate kinase (Inorganic triphosphate) (ADK2), EC 2.7.4.3
   AMP + triphosphate(5-) <-> ADP + Diphosphate  (cytosol)
   Genes: HMPREF9993_RS10270 or WP_002477634.1

7. Adentylate Kinase (GTP) (ADK3), EC 2.7.4.10, 2.7.4.4
   AMP + GTP <-> ADP + GDP  (cytosol)
   Genes: 979201.3.2040_17.peg

8. Adenylate Cyclase (ADNCYC), EC 4.6.1.1
   ATP -> 3,5-cyclic AMP(1-) + Diphosphate  (cytosol)
   Genes: (WP_002493429.1 or HMPREF9993_RS00695) or (WP_002493429.1 or HMPREF9993_RS00695)

9. Adenosine Kinase (ADNK1), EC 2.7.1.20, 2.7.1.74
   Adenosine + ATP -> ADP + AMP + H+  (cytosol)
   Genes: HMPREF9993_RS07615 or WP_002473990.1

10. ADPribose Diphosphatase (ADPRDP), EC 3.6.1.13
   ADPribose + H2O -> AMP + 2 H+ + alpha-D-Ribose 5-phosphate  (cytosol)
   Genes: HMPREF9993_RS04225 or WP_002473574.1

11. 3, 5-Bisphosphate Nucleotidase (BPNT), EC 3.1.3.7, 3.1.3.97
   H2O + adenosine 3,5-bismonophosphate(4-) -> AMP + phosphate  (cytosol)

12. ATPcytidine 5-Phosphotransferase (CYTDK1), EC 2.7.1.213, 2.7.1.48
   ATP + Cytidine -> ADP + CMP + H+  (cytosol)
   Genes: HMPREF9993_RS07970 or udk

13. cytidine kinase (GTP) (CYTDK2), EC 2.7.1.213, 2.7.1.48
   Cytidine + GTP -> CMP + GDP + H+  (cytosol)
   Genes: HMPREF9993_RS07970 or udk

14. Cytidylate Kinase (CMP) (CYTK1), EC 2.7.4.14, 2.7.4.25
   ATP + CMP <-> ADP + CDP  (cytosol)
   Genes: HMPREF9993_RS04145 or WP_002493590.1

15. adenylate kinase (CTP) (ADK5)
   AMP + CTP <-> ADP + CDP  (cytosol)
   Genes: 979201.3.2040_17.peg

16. Nucleoside-Diphosphate Kinase (ATP:CDP) (NDPK3), EC 2.7.4.6
   ATP + CDP <-> ADP + CTP  (cytosol)
   Genes: HMPREF9993_RS04105 or ndk

17. ribonucleoside-triphosphate reductase (CTP) (RNTR3), EC 1.17.4.2
   CTP + Reduced thioredoxin -> dCTP + H2O + Oxidized thioredoxin  (cytosol)
   Genes: HMPREF9993_RS09185

18. adenylate kinase (dCTP) (ADK8)
   AMP + dCTP <-> ADP + dCDP  (cytosol)
   Genes: 979201.3.2040_17.peg

19. Cytidylate Kinase (dCMP) (CYTK2), EC 2.7.4.13, 2.7.4.14, 2.7.4.25
   ATP + dCMP <-> ADP + dCDP  (cytosol)
   Genes: HMPREF9993_RS04145 or WP_002493590.1

20. Nucleoside-Diphosphate Kinase (ATP:dCDP) (NDPK7), EC 2.7.4.6
   ATP + dCDP <-> ADP + dCTP  (cytosol)
   Genes: HMPREF9993_RS04105 or ndk

21. Ribonucleoside-Diphosphate Reductase (CDP) (RNDR3), EC 1.17.4.1
   CDP + Reduced thioredoxin -> dCDP + H2O + Oxidized thioredoxin  (cytosol)
   Genes: HMPREF9993_RS01560 and HMPREF9993_RS01555 and unknown gene

22. Deoxyadenosine Kinase (DADNK), EC 2.7.1.145, 2.7.1.74, 2.7.1.76
   ATP + 2-deoxyadenosine -> ADP + dAMP(2-) + H+  (cytosol)
   Genes: (HMPREF9993_RS11595 or HMPREF9993_RS11600) and (HMPREF9993_RS11595 or WP_002494182.1 or HMPREF9993_RS11600)

23. ATP:AMP Phosphotransferase Ec:2.7.4.11 (r0345)
   ATP + dAMP(2-) <-> ADP + dADP  (cytosol)
   Genes: HMPREF9993_RS10270 or WP_002477634.1

24. adenylate kinase (dATP) (ADK7)
   AMP + dATP <-> ADP + dADP  (cytosol)
   Genes: 979201.3.2040_17.peg

25. guanylate kinase (GMPdATP) (GK2), EC 2.7.4.8
   dATP + GMP <-> dADP + GDP  (cytosol)
   Genes: HMPREF9993_RS02605 or gmk

26. Nucleoside-Diphosphate Kinase (ATP:dADP) (NDPK8), EC 2.7.4.6
   ATP + dADP <-> ADP + dATP  (cytosol)
   Genes: HMPREF9993_RS04105 or ndk

27. Deoxyuridine Kinase (ATP:Deoxyuridine) (DURIK1), EC 2.7.1.145, 2.7.1.21
   ATP + Deoxyuridine -> ADP + dUMP + H+  (cytosol)
   Genes: (WP_002474599.1 or HMPREF9993_RS10820) or WP_002493804.1

28. Thymidylate Synthase (TMDS), EC 2.1.1.45
   dUMP + 5,10-Methylenetetrahydrofolate -> 7,8-Dihydrofolate + dTMP  (cytosol)
   Genes: 979201.3.789_20.peg

29. DTMP Kinase (DTMPK), EC 2.7.4.12, 2.7.4.13, 2.7.4.9
   ATP + dTMP -> ADP + dTDP  (cytosol)
   Genes: HMPREF9993_RS11645 or WP_002494267.1

30. adenylate kinase (dTTP) (ADK10)
   AMP + dTTP <-> ADP + dTDP  (cytosol)
   Genes: 979201.3.2040_17.peg

31. Nucleoside-Diphosphate Kinase (ATP:dTDP) (NDPK4), EC 2.7.4.6
   ATP + dTDP <-> ADP + dTTP  (cytosol)
   Genes: HMPREF9993_RS04105 or ndk

32. ATP:dUMP Phosphotransferase (URIDK3), EC 3.2.1.18
   ATP + dUMP <-> ADP + dUDP  (cytosol)
   Genes: (gmk or HMPREF9993_RS02605) or WP_002494267.1

33. adenylate kinase (dUTP) (ADK11)
   AMP + dUTP <-> ADP + dUDP  (cytosol)
   Genes: 979201.3.2040_17.peg

34. Nucleoside-Diphosphate Kinase (ATP:dUDP) (NDPK6), EC 2.7.4.6
   ATP + dUDP <-> ADP + dUTP  (cytosol)
   Genes: HMPREF9993_RS04105 or ndk

35. Deoxyuridine Phosphorylase (DURIPP), EC 2.4.2.1, 2.4.2.2, 2.4.2.3, 2.4.2.4
   Deoxyuridine + phosphate <-> 2-Deoxy-D-ribose 1-phosphate + uracil  (cytosol)
   Genes: HMPREF9993_RS10725 or (WP_002494228.1 or HMPREF9993_RS10735) or deoD

36. Guanosine ribohydrolase (GNNUC), EC 3.2.2.1
   Guanosine + H2O -> Guanine + D-ribose  (cytosol)
   Genes: HMPREF9993_RS00155

37. Inosine hydrolase (INSH), EC 3.2.2.8
   H2O + Inosine -> Hypoxanthine + D-ribose  (cytosol)
   Genes: HMPREF9993_RS00155 or WP_002493940.1

38. Nucleoside-Diphosphate Kinase (ATP:GDP) (NDPK1), EC 2.7.4.6
   ATP + GDP <-> ADP + GTP  (cytosol)
   Genes: HMPREF9993_RS04105 or ndk

39. Nucleoside-Diphosphate Kinase (ATP:DIDP) (NDPK10), EC 2.7.4.6
   ATP + dIDP <-> ADP + dITP(4-)  (cytosol)
   Genes: ndk

40. Nucleoside-Diphosphate Kinase (ATP:UDP) (NDPK2), EC 2.7.4.6
   ATP + UDP <-> ADP + UTP  (cytosol)
   Genes: 979201.3.823_16.peg

41. CTP Synthase (NH3) (CTPS1), EC 6.3.4.2
   ATP + Ammonium + UTP -> ADP + CTP + 2 H+ + phosphate  (cytosol)
   Genes: HMPREF9993_RS10785

42. UTPcytidine 5-phosphotransferase (CYTDK4), EC 2.7.1.48
   Cytidine + UTP -> CMP + H+ + UDP  (cytosol)
   Genes: HMPREF9993_RS07970 or udk

43. ribonucleoside-triphosphate reductase (UTP) (RNTR4), EC 1.17.4.2
   Reduced thioredoxin + UTP -> dUTP + H2O + Oxidized thioredoxin  (cytosol)
   Genes: HMPREF9993_RS09185

44. Uridine triphosphate:AMP phosphotransferase (UTPATPT), EC 2.7.4.10
   AMP + UTP <-> ADP + UDP  (cytosol)
   Genes: 979201.3.2040_17.peg

45. ATP:nucleoside-phosphate phosphotransferase (NPPH)
   ATP + Nucleoside phosphate <-> ADP + Nucleoside diphosphate  (cytosol)
   Genes: gmk or HMPREF9993_RS02605

46. NTP phosphohydrolase (NTPPH)
   H2O + Nucleoside triphosphate <-> H+ + Nucleoside diphosphate + phosphate  (cytosol)
   Genes: WP_002493760.1

47. Purine-Nucleoside Phosphorylase (Adenosine) (PUNP1), EC 2.4.2.1
   Adenosine + phosphate <-> Adenine + alpha-D-Ribose 1-phosphate  (cytosol)
   Genes: HMPREF9993_RS10725 or deoD

48. Purine-Nucleoside Phosphorylase (Xanthosine) (PUNP7), EC 2.4.2.-, 2.4.2.1
   phosphate + xanthosine <-> alpha-D-Ribose 1-phosphate + Xanthine  (cytosol)
   Genes: HMPREF9993_RS10725 or deoD

49. Ribonucleoside-Diphosphate Reductase (ADP) (RNDR1), EC 1.17.4.1
   ADP + Reduced thioredoxin -> dADP + H2O + Oxidized thioredoxin  (cytosol)
   Genes: unknown gene and HMPREF9993_RS01560 and HMPREF9993_RS01555

50. Ribonucleoside-Diphosphate Reductase (GDP) (RNDR2), EC 1.17.4.1
   GDP + Reduced thioredoxin -> dGDP + H2O + Oxidized thioredoxin  (cytosol)
   Genes: HMPREF9993_RS01555 and HMPREF9993_RS01560 and unknown gene

51. adenylate kinase (dGTP) (ADK9)
   AMP + dGTP <-> ADP + dGDP  (cytosol)
   Genes: 979201.3.2040_17.peg

52. Deoxyguanylate Kinase (dGMP:ATP) (DGK1), EC 2.7.4.12, 2.7.4.13, 2.7.4.8
   ATP + dGMP <-> ADP + dGDP  (cytosol)
   Genes: (gmk or HMPREF9993_RS02605) or (HMPREF9993_RS02605 or gmk)

53. Nucleoside-Diphosphate Kinase (ATP:dGDP) (NDPK5), EC 2.7.4.6
   ATP + dGDP <-> ADP + dGTP  (cytosol)
   Genes: HMPREF9993_RS04105 or ndk

54. Ribonucleoside-Diphosphate Reductase (UDP) (RNDR4), EC 1.17.4.1
   Reduced thioredoxin + UDP -> dUDP + H2O + Oxidized thioredoxin  (cytosol)
   Genes: HMPREF9993_RS01560 and HMPREF9993_RS01555 and unknown gene

55. ribonucleoside-triphosphate reductase (ATP) (RNTR1), EC 1.17.4.2
   ATP + Reduced thioredoxin -> dATP + H2O + Oxidized thioredoxin  (cytosol)
   Genes: HMPREF9993_RS09185

56. ribonucleoside-triphosphate reductase (GTP) (RNTR2), EC 1.17.4.2
   GTP + Reduced thioredoxin -> dGTP + H2O + Oxidized thioredoxin  (cytosol)
   Genes: HMPREF9993_RS09185

57. Sulfate Adenylyltransferase (SADT), EC 2.7.7.4
   ATP + H+ + sulfate -> 5-adenylyl sulfate(2-) + Diphosphate  (cytosol)
   Genes: 979201.3.1099_11.peg or 979201.3.1101_4.peg

58. Adenylyl-Sulfate Kinase (ADSK), EC 2.7.1.25
   5-adenylyl sulfate(2-) + ATP -> ADP + H+ + Phosphoadenosine phosphosulfate  (cytosol)
   Genes: 979201.3.1821.peg

59. Thymidine Kinase (ATP:Thymidine) (TMDK1), EC 2.7.1.145, 2.7.1.21
   ATP + Thymidine -> ADP + dTMP + H+  (cytosol)
   Genes: (HMPREF9993_RS10820 or WP_002474599.1) or WP_002493804.1

60. UMP Kinase (UMPK), EC 2.7.4.14, 2.7.4.22, 2.7.4.4
   ATP + UMP <-> ADP + UDP  (cytosol)
   Genes: (HMPREF9993_RS10270 or WP_002477634.1) or (HMPREF9993_RS02605 or gmk)

61. ATP:Deoxyguanosine 5-Phosphotransferase (r0456), EC 2.7.1.113
   ATP + Deoxyguanosine -> ADP + dGMP + H+  (cytosol)
   Genes: ((HMPREF9993_RS11600 or HMPREF9993_RS11595) and (HMPREF9993_RS11595 or WP_002494182.1 or HMPREF9993_RS11600)) or (HMPREF9993_RS11600 or WP_002494182.1 or HMPREF9993_RS11595)

62. Guanosine Aminohydrolase (r1384), EC 3.5.4.15
   Guanosine + H2O + H+ <-> Ammonium + xanthosine  (cytosol)
   Genes: HMPREF9993_RS08750

63. Xanthosine hydrolase (XTSNH), EC 3.2.2.8
   H2O + xanthosine -> D-ribose + Xanthine  (cytosol)
   Genes: HMPREF9993_RS00155

64. Adenylosuccinate Synthase (ADSS), EC 6.3.4.4
   L-aspartate + GTP + IMP -> N6-(1,2-Dicarboxyethyl)-AMP + GDP + 2 H+ + phosphate  (cytosol)
   Genes: 979201.3.2238.peg

65. ITPcytidine 5-phosphotransferase (CYTDK3), EC 2.7.4.14
   Cytidine + ITP(3-) -> CMP + H+ + IDP(3-)  (cytosol)
   Genes: WP_002493590.1 or HMPREF9993_RS04145

66. Nucleoside-Diphosphate Kinase (ATP:IDP) (NDPK9), EC 2.7.4.6
   ATP + IDP(3-) <-> ADP + ITP(3-)  (cytosol)
   Genes: HMPREF9993_RS04105 or ndk

67. Guanylate Kinase (GMP:ATP) (GK1), EC 2.7.4.8
   ATP + GMP <-> ADP + GDP  (cytosol)
   Genes: (HMPREF9993_RS02605 or gmk) or (gmk or HMPREF9993_RS02605)

68. GMP Reductase (GMPR), EC 1.7.1.7
   GMP + 2 H+ + NADPH -> IMP + NADP+ + Ammonium  (cytosol)
   Genes: 979201.3.689.peg

69. IMP Dehydrogenase (IMPD), EC 1.1.1.205
   H2O + IMP + NAD+ -> H+ + NADH + Xanthosine 5-phosphate  (cytosol)
   Genes: 979201.3.997_19.peg

70. GMP Synthase (GMPS2), EC 6.3.5.2
   ATP + L-glutamine + H2O + Xanthosine 5-phosphate -> AMP + L-glutamate + GMP + 2 H+ + Diphosphate  (cytosol)
   Genes: 979201.3.998_17.peg